AGORA 1.03 Roseomonas mucosa ATCC BAA-692: Fatty acid oxidation
Organism: Roseomonas mucosa ATCC BAA-692
9 reactions and 12 genes.

reaction | equation | compartment | EC | gene rule | PMID
ACACT2r: acetyl-CoA C-acyltransferase (butanoyl-CoA) (r) | Acetyl-CoA + Butanoyl-CoA <=> 3-Oxohexanoyl-CoA + CoA | cytosol | 2.3.1.16, 2.3.1.9 | (g.242544.CDS.2149 or g.242544.CDS.3578 or g.242544.CDS.237 or g.242544.CDS.3493) or (g.242544.CDS.2149 or g.242544.CDS.237 or g.242544.CDS.4079 or g.242544.CDS.3464 or g.242544.CDS.3493) | -
ACACT3r: acetyl-CoA C-acyltransferase (hexanoyl-CoA) (r) | Acetyl-CoA + Hexanoyl-CoA (n-C6:0CoA) <=> 3-Oxooctanoyl-CoA + CoA | cytosol | 2.3.1.9 | g.242544.CDS.237 or g.242544.CDS.2149 or g.242544.CDS.3578 or g.242544.CDS.3493 | -
ACACT4r: acetyl-CoA C-acyltransferase (octanoyl-CoA) (r) | Acetyl-CoA + Octanoyl-CoA (n-C8:0CoA) <=> 3-Oxodecanoyl-CoA + CoA | cytosol | 2.3.1.16, 2.3.1.9 | g.242544.CDS.3493 or g.242544.CDS.237 or g.242544.CDS.3578 or g.242544.CDS.2149 | -
ACACT5r: acetyl-CoA C-acyltransferase (decanoyl-CoA) (r) | Acetyl-CoA + Decanoyl-CoA (n-C10:0CoA) <=> 3-Oxododecanoyl-CoA + CoA | cytosol | 2.3.1.9 | g.242544.CDS.237 or g.242544.CDS.2149 or g.242544.CDS.3578 or g.242544.CDS.3493 | -
ACACT6r: acetyl-CoA C-acyltransferase (dodecanoyl-CoA) (r) | Acetyl-CoA + Dodecanoyl-CoA (n-C12:0CoA) <=> 3-Oxotetradecanoyl-CoA + CoA | cytosol | 2.3.1.16, 2.3.1.9 | g.242544.CDS.2149 or g.242544.CDS.3578 or g.242544.CDS.237 or g.242544.CDS.3493 | -
ACACT7r: acetyl-CoA C-acyltransferase (tetradecanoyl-CoA) (r) | Acetyl-CoA + Tetradecanoyl-CoA (n-C14:0CoA) <=> 3-oxopalmitoyl-CoA(4-) + CoA | cytosol | 2.3.1.155, 2.3.1.16, 2.3.1.9 | g.242544.CDS.3493 or g.242544.CDS.2149 or g.242544.CDS.3578 or g.242544.CDS.237 | -
FA80ACPHi: fatty-acyl-ACP hydrolase | H2O + Octanoyl-ACP (n-C8:0ACP) => acyl carrier protein + H+ + octanoate (n-C8:0) | cytosol | 3.1.2.21 | g.242544.CDS.4368 | -
ACOATA: Acetyl Coenzyme A Acp Transacylase | acyl carrier protein + Acetyl-CoA <=> Acetyl-ACP + CoA | cytosol | 2.3.1.-, 2.3.1.179, 2.3.1.180 | g.242544.CDS.1769 and (g.242544.CDS.3067 or g.242544.CDS.381) | -
MCOATA: Malonyl Coenzyme A-Acp Transacylase | acyl carrier protein + Malonyl-CoA <=> CoA + Malonyl-[acyl-carrier protein] | cytosol | 2.3.1.-, 2.3.1.0, 2.3.1.39 | g.242544.CDS.1142 or g.242544.CDS.46 | -

Genes: g.242544.CDS.2149, g.242544.CDS.3578, g.242544.CDS.237, g.242544.CDS.3493, g.242544.CDS.4079, g.242544.CDS.3464, g.242544.CDS.1769, g.242544.CDS.3067, g.242544.CDS.381, g.242544.CDS.4368, g.242544.CDS.1142, g.242544.CDS.46